Penicillium chrysogenum genome-scale model (SysBioChalmers/RAVEN): Porphyrin and chlorophyll metabolism
Organism: Penicillium chrysogenum
16 reactions.

reaction | equation | compartment | EC | gene rule | PMID
r0470: proline dehydrogenase | L-proline + NAD(+) → (S)-1-pyrroline-5-carboxylate + NADH | mitochondria | 1.5.99.8 | - | -
r0471: succinyl-CoA:glycine C-succinyltransferase (decarboxylating) | glycine + succinyl-CoA → 5-aminolevulinate + CO2 + CoA | mitochondria | 2.3.1.37 | - | -
r0476: coproporphyrinogen:oxygen oxidoreductase(decarboxylating) | coproporphyrinogen III [mitochondria] + O2 [mitochondria] → 2 H2O [cytosol] + protoporphyrinogen [cytosol] + 2 CO2 [mitochondria] | several | 1.3.3.3 | - | -
r0477: protoporphyrinogen-IX:oxygen oxidoreductase | 2 protoporphyrinogen [cytosol] + 3 O2 [mitochondria] → 6 H2O [mitochondria] + 2 protoporphyrin [mitochondria] | several | 1.3.3.4 | - | -
r0478: protoheme ferro-lyase (protoporphyrin-forming) | protoporphyrin → heme b | mitochondria | 4.99.1.1 | - | -
r0479: heme A farnesyltransferase | heme b → heme o | mitochondria | 2.5.1.- | - | -
r0480: cytochrome oxidase assembly factor COX15 | heme o → heme a | mitochondria | - | - | -
r0484: L-glutamate-semialdehyde: NADP+ oxidoreductase (L-glutamyl-tRNA(Glu)-forming) | L-glutamyl-tRNA(Glu) + NADPH → (S)-4-amino-5-oxopentanoate + NADP(+) + transfer RNA | cytosol | 1.2.1.70 | - | -
r0485: (S)-4-amino-5-oxopentanoate 4,5-aminomutase | (S)-4-amino-5-oxopentanoate → 5-aminolevulinate | cytosol | 5.4.3.8 | - | -
r0472: 5-aminolevulinate hydro-lyase (adding 5-aminolevulinate and cyclizing; porphobilinogen-forming) | 2 5-aminolevulinate → 2 H2O + porphobilinogen | cytosol | 4.2.1.24 | - | -
r0473: porphobilinogen:(4-[2-carboxyethyl]-3-[carboxymethyl]pyrrol-2-yl)methyltransferase (hydrolysing) | H2O + 4 porphobilinogen → hydroxymethylbilane + 4 NH3 | cytosol | 2.5.1.61 | - | -
r0474: hydroxymethylbilane hydro-lyase(cyclizing) | hydroxymethylbilane → H2O + uroporphyrinogen III | cytosol | 4.2.1.75 | - | -
r0475: uroporphyrinogen-III carboxy-lyase | uroporphyrinogen III → 4 CO2 + coproporphyrinogen III | cytosol | 4.1.1.37 | - | -
r0481: S-adenosyl-L-methionine:uroporphyrinogen-III C-methyltransferase | S-adenosyl-L-methionine + uroporphyrinogen III → precorrins + S-adenosyl-L-homocysteine | cytosol | 2.1.1.107 | - | -
r0482: S-adenosyl-L-methionine:uroporphyrin-III C-methyltransferase | NAD(+) + precorrins → NADH + sirohydrochlorin | cytosol | 1.3.1.76 | - | -
r0483: S-adenosyl-L-methionine:uroporphyrin-III C-methyltransferase | sirohydrochlorin → siroheme | cytosol | 4.99.1.4 | - | -